Arginine and proline metabolism in Helicobacter pylori HP250BFii
Subsystem of AGORA2 Helicobacter pylori HP250BFii, a genome-scale metabolic model of Helicobacter pylori HP250BFii, version 2.01. It holds 17 reactions and 13 genes.
Reactions are grouped by the subsystem they have in other AGORA2 strains.

- 5-Deoxyadenosine + H2O => 5-deoxyribose + Adenine in the cytoplasm. 5-deoxyadenosine nuclosidase, no gene assigned.
- S-Adenosyl-L-methionine + H+ => S-Adenosylmethioninamine + CO2 in the cytoplasm. Adenosylmethionine Decarboxylase (EC 4.1.1.50), no gene assigned.
- 4-Guanidinobutanamide + H2O => 4-Guanidinobutanoate + Ammonium in the cytoplasm. amidase (EC 3.5.1.4), encoded by HMPREF1444_RS03420.
- H2O + 2-Phenylacetamide => Ammonium + phenylacetate in the cytoplasm. amidase (EC 3.5.1.4), encoded by HMPREF1444_RS03420.
- Acetamide + H2O => Acetate + Ammonium in the cytoplasm. amidase (EC 3.5.1.4), encoded by HMPREF1444_RS03420.
- Acrylamide + H2O => acrylate + Ammonium in the cytoplasm. amidase (EC 3.5.1.4), encoded by HMPREF1444_RS03420.
- L-arginine + H+ => agmatinium(2+) + CO2 in the cytoplasm. arginine decarboxylase (EC 4.1.1.19), encoded by HMPREF1444_RS04795.
- agmatinium(2+) + H2O => N-Carbamoylputrescine + Ammonium in the cytoplasm. Agmantine deiminase (EC 3.5.3.12), encoded by HMPREF1444_RS07020.
- 2-Oxoglutarate + erythro-4-hydroxy-L-glutamate(1-) => 4-hydroxy-2-oxoglutarate(2-) + L-glutamate in the cytoplasm. L-Erythro-4-Hydroxyglutamate:2-Oxoglutarate Aminotransferase (EC 2.6.1.1), encoded by HMPREF1444_RS05210.
- 4-hydroxy-2-oxoglutarate(2-) <=> glyoxylate + Pyruvate in the cytoplasm. 2-dehydro-3-deoxy-phosphogluconate aldolase (EC 4.1.2.14), encoded by HMPREF1444_RS06330 and HMPREF1444_RS06330.
- 5-Methylthioadenosine + H2O => 5-Methylthio-D-ribose + Adenine in the cytoplasm. methylthioadenosine nucleosidase (EC 3.2.2.16), no gene assigned.
- 2-Oxoglutarate + Ornithine => L-Glutamate 5-semialdehyde + L-glutamate in the cytoplasm. ornithine transaminase (EC 2.6.1.13), no gene assigned.
- NADP+ + L-proline <=> 1-Pyrroline-5-carboxylate + 2 H+ + NADPH in the cytoplasm. L-ProlineNADP+ 5-oxidoreductase (EC 1.5.1.2), encoded by HMPREF1444_RS06140.
- NAD+ + L-proline => 1-Pyrroline-5-carboxylate + 2 H+ + NADH in the cytoplasm. L-ProlineNAD+ 5-Oxidoreductase (EC 1.5.1.2, 1.5.99.8), encoded by HMPREF1444_RS06140.
- FAD + L-proline => 1-Pyrroline-5-carboxylate + FADH2 + H+ in the cytoplasm. Proline Dehydrogenase (EC 1.5.-.-, 1.5.99.8), encoded by HMPREF1444_RS07050.
- trans-4-hydroxy-L-proline + FAD <=> L-1-Pyrroline-3-hydroxy-5-carboxylate + FADH2 + H+ in the cytoplasm. Proline dehydrogenase (trans-4-Hydroxy-L-proline) (EC 1.5.99.8), encoded by HMPREF1444_RS07050.
- H2O + 2 H+ + Urea => CO2 + 2 Ammonium in the cytoplasm. urease (EC 3.5.1.5), encoded by (HMPREF1444_RS07125 and HMPREF1444_RS07125 and HMPREF1444_RS07120) or (HMPREF1444_RS07105 and HMPREF1444_RS07095 and HMPREF1444_RS07100 and HMPREF1444_RS07110).

Genes: HMPREF1444_RS07020, HMPREF1444_RS03420, HMPREF1444_RS04795, HMPREF1444_RS06330, HMPREF1444_RS05210, HMPREF1444_RS06140, HMPREF1444_RS07050, HMPREF1444_RS07125, HMPREF1444_RS07120, HMPREF1444_RS07105, HMPREF1444_RS07095, HMPREF1444_RS07100, HMPREF1444_RS07110